Organism: Bacteroides sp. 2_1_33B
Category: Metabolite Pathway / Metabolic
Propagated by homology from SMP0000925

## Summary
The biosynthesis of folic acid begins as a product of purine nucleotides de novo biosynthesis pathway. Purine nucleotides are involved in a reaction with water through a GTP cyclohydrolase 1 protein complex, resulting in a hydrogen ion, formic acid and 7,8-dihydroneopterin 3-triphosphate. The latter compound is dephosphorylated through a dihydroneopterin triphosphate pyrophosphohydrolase resulting in the release of a pyrophosphate, hydrogen ion and 7,8-dihydroneopterin 3-phosphate. The latter product reacts with water spontaneously resulting in the release of a phosphate and a 7,8 -dihydroneopterin. 7,8 -dihydroneopterin reacts with a dihydroneopterin aldolase, releasing a glycoaldehyde and 6-hydroxymethyl-7,9-dihydropterin. Continuing, 6-hydroxymethyl-7,9-dihydropterin is phosphorylated with a ATP-driven 6-hydroxymethyl-7,8-dihydropterin pyrophosphokinase resulting in a (2-amino-4-hydroxy-7,8-dihydropteridin-6-yl)methyl diphosphate. Chorismate is metabolized by reacting with L-glutamine through a 4-amino-4-deoxychorismate synthase resulting in L-glutamic acid and 4-amino-4-deoxychorismate. The latter product is then catalyzed via an aminodeoxychorismate lyase resulting in pyruvic acid, hydrogen ion and p-aminobenzoic acid. (2-amino-4-hydroxy-7,8-dihydropteridin-6-yl)methyl diphosphate and p-aminobenzoic acid react with the help of a dihydropteroate synthase resulting in pyrophosphate and 7,8-dihydropteroic acid. This compound then reacts with L-glutamic acid through an ATP driven bifunctional folylpolyglutamate synthease / dihydrofolate synthease resulting in a 7,8-dihydrofolate monoglutamate. 7,8-dihydrofolate monoglutamate is then reduced via a NADPH mediated dihydrofolate reductase resulting in a tetrahydrofate which will continue and become a metabolite of the folate pathway

Pathway: Folate Biosynthesis (SMP0426514)